Path2Models BMID000000140860: alpha-Linolenic acid metabolism
Organism: Myxococcus xanthus (strain DK 1622)
14 reactions and 17 genes.
The model assigns no subsystems; reactions are grouped by the KEGG pathway of their KEGG reaction, so a group may be only a fragment of its pathway. Arrows are two-way because the pipeline did not curate directions.

- FADH2 + OPC4-trans-2-enoyl-CoA <-> OPC4-CoA + FAD in the intracellular. R07896 (EC 1.3.3.6), encoded by MXAN_RS31150 [MXAN_6432].
- CoA + OPC6-3-ketoacyl-CoA <-> acetyl-CoA(4-) + OPC4-CoA in the intracellular. R07895 (EC 2.3.1.16), encoded by MXAN_RS24955 [MXAN_5135] or fadI [MXAN_5372] or MetaCyc_GIWU_5334_MONOMER.
- CoA + OPC4-3-ketoacyl-CoA <-> acetyl-CoA(4-) + jasmonoyl-CoA in the intracellular. R07899 (EC 2.3.1.16), encoded by MXAN_RS24955 [MXAN_5135] or fadI [MXAN_5372] or MetaCyc_GIWU_5334_MONOMER.
- H2O + jasmonoyl-CoA <-> H(+) + CoA + (+)-7-iso-jasmonate in the intracellular. R07902 (EC 3.1.2.20, 3.2.1.-), encoded by MetaCyc_GIWU_3796_MONOMER.
- CoA + OPC8-3-ketoacyl-CoA <-> acetyl-CoA(4-) + OPC6-CoA in the intracellular. R07891 (EC 2.3.1.16), encoded by MXAN_RS24955 [MXAN_5135] or fadI [MXAN_5372] or MetaCyc_GIWU_5334_MONOMER.
- FADH2 + OPC6-trans-2-enoyl-CoA <-> OPC6-CoA + FAD in the intracellular. R07892 (EC 1.3.3.6), encoded by MXAN_RS31150 [MXAN_6432].
- FADH2 + OPC8-trans-2-enoyl-CoA <-> OPC8-CoA + FAD in the intracellular. R07888 (EC 1.3.3.6), encoded by MXAN_RS31150 [MXAN_6432].
- dioxygen + alpha-linolenate <-> (9Z,11E,13S,15Z)-13-hydroperoxyoctadeca-9,11,15-trienoate in the intracellular. R07869 (EC 1.13.11.12), encoded by MetaCyc_GIWU_1731_MONOMER.
- H2O + OPC4-trans-2-enoyl-CoA <-> OPC4-3-hydroxyacyl-CoA in the intracellular. R07897 (EC 4.2.1.17, 4.2.1.74), encoded by MetaCyc_GIWU_2675_MONOMER or MetaCyc_GIWU_2689_MONOMER or MetaCyc_GIWU_5551_MONOMER or MetaCyc_GIWU_6551_MONOMER or MetaCyc_GIWU_7094_MONOMER or MetaCyc_GIWU_2013_MONOMER or MetaCyc_GIWU_5507_MONOMER or MetaCyc_GIWU_5798_MONOMER.
- H(+) + NADH(2-) + OPC4-3-ketoacyl-CoA <-> OPC4-3-hydroxyacyl-CoA + NAD(+) in the intracellular. R07898 (EC 1.1.1.211, 1.1.1.35), encoded by MetaCyc_GIWU_2157_MONOMER or MetaCyc_GIWU_5100_MONOMER or MetaCyc_GIWU_5333_MONOMER.
- H(+) + NADH(2-) + OPC6-3-ketoacyl-CoA <-> OPC6-3-hydroxyacyl-CoA + NAD(+) in the intracellular. R07894 (EC 1.1.1.211, 1.1.1.35), encoded by MetaCyc_GIWU_2157_MONOMER or MetaCyc_GIWU_5100_MONOMER or MetaCyc_GIWU_5333_MONOMER.
- H2O + OPC6-trans-2-enoyl-CoA <-> OPC6-3-hydroxyacyl-CoA in the intracellular. R07893 (EC 4.2.1.17, 4.2.1.74), encoded by MetaCyc_GIWU_2675_MONOMER or MetaCyc_GIWU_2689_MONOMER or MetaCyc_GIWU_5551_MONOMER or MetaCyc_GIWU_6551_MONOMER or MetaCyc_GIWU_7094_MONOMER or MetaCyc_GIWU_2013_MONOMER or MetaCyc_GIWU_5507_MONOMER or MetaCyc_GIWU_5798_MONOMER.
- H(+) + NADH(2-) + OPC8-3-ketoacyl-CoA <-> OPC8-3-hydroxyacyl-CoA + NAD(+) in the intracellular. R07890 (EC 1.1.1.211, 1.1.1.35), encoded by MetaCyc_GIWU_2157_MONOMER or MetaCyc_GIWU_5100_MONOMER or MetaCyc_GIWU_5333_MONOMER.
- H2O + OPC8-trans-2-enoyl-CoA <-> OPC8-3-hydroxyacyl-CoA in the intracellular. R07889 (EC 4.2.1.17, 4.2.1.74), encoded by MetaCyc_GIWU_2675_MONOMER or MetaCyc_GIWU_2689_MONOMER or MetaCyc_GIWU_5551_MONOMER or MetaCyc_GIWU_6551_MONOMER or MetaCyc_GIWU_7094_MONOMER or MetaCyc_GIWU_2013_MONOMER or MetaCyc_GIWU_5507_MONOMER or MetaCyc_GIWU_5798_MONOMER.

Genes: MXAN_RS31150, MXAN_RS24955, fadI, MetaCyc_GIWU_5334_MONOMER, MetaCyc_GIWU_1731_MONOMER, MetaCyc_GIWU_2675_MONOMER, MetaCyc_GIWU_2689_MONOMER, MetaCyc_GIWU_5551_MONOMER, MetaCyc_GIWU_6551_MONOMER, MetaCyc_GIWU_7094_MONOMER, MetaCyc_GIWU_2013_MONOMER, MetaCyc_GIWU_5507_MONOMER, MetaCyc_GIWU_5798_MONOMER, MetaCyc_GIWU_3796_MONOMER, MetaCyc_GIWU_2157_MONOMER, MetaCyc_GIWU_5100_MONOMER, MetaCyc_GIWU_5333_MONOMER